N-acetylneuraminate and N-acetylmannosamine degradation I in an organism or community that the file does not name
Subsystem of CH (cumbof/muODE), a genome-scale metabolic model of an organism or community that the file does not name. It holds 5 reactions and 2 genes.

1. N-Acetylneuraminate pyruvate-lyase (N-acetyl-D-mannosamine-forming), EC 4.1.3.3
   Neu5Ac <=> Pyruvate + N-Acetyl-D-mannosamine  (cytosol)
   Genes: CP036523_1_1642

2. N-Acetylneuraminate pyruvate-lyase (N-acetyl-D-mannosamine-forming), EC 4.1.3.3
   5-acetamido-3,5-dideoxy-D-glycero-alpha-D-galacto-non-2-ulopyranosonate <=> Pyruvate + N-Acetyl-D-mannosamine  (cytosol)
   Genes: CP036523_1_1642

3. N-Acetylneuraminate pyruvate-lyase (N-acetyl-D-mannosamine-forming), EC 4.1.3.3
   5-acetamido-3,5-dideoxy-D-glycero-beta-D-galacto-non-2-ulopyranosonate <=> Pyruvate + N-Acetyl-D-mannosamine  (cytosol)
   Genes: CP036523_1_1642

4. N-Acetyl-D-glucosamine 6-phosphate 2-epimerase, EC 5.1.3.9
   N-Acetyl-D-glucosamine 6-phosphate <=> N-Acetylmannosamine 6-phosphate  (cytosol)
   Genes: CP036523_1_1643

5. N-Acyl-D-glucosamine 6-phosphate 2-epimerase, EC 5.1.3.9
   N-Acyl-D-mannosamine 6-phosphate <=> N-Acyl-D-glucosamine 6-phosphate  (cytosol)
   Genes: CP036523_1_1643

Genes: CP036523_1_1642, CP036523_1_1643